A KEGG organism pathway
Organism: Flavobacterium psychrophilum FPG101 (Prokaryotes > Bacteria > Bacteroidota > Flavobacterium)
Projected from a reference pathway through KEGG orthologs, so not all of it need apply to this organism.

Reactions:
Homogentisate => 4-Maleylacetoacetate. Homogentisate + Oxygen <=> 4-Maleylacetoacetate (R02519, EC 1.13.11.5). Catalysed by homogentisate 1,2-dioxygenase: FPG101_01280.
4-Fumarylacetoacetate => Fumarate + Acetoacetate. Acetoacetate + Fumarate <=> 4-Fumarylacetoacetate + H2O (R01364, EC 3.7.1.2). Catalysed by fumarylacetoacetase: FPG101_08155.

This pathway is Styrene degradation - Flavobacterium psychrophilum FPG101.
KEGG pathway fpy00643
Class: Metabolism > Xenobiotics biodegradation and metabolism
